SRR22360836_bin.2 (ParkinsonLab/Chicken_microbiome): even iso-branched-chain fatty acid biosynthesis
Organism: an organism or community that the file does not name
53 reactions and 5 genes.

1. Dodecanoyl-[acyl-carrier protein]:malonyl-CoA C-acyltransferase(decarboxylating, oxoacyl- and enoyl-reducing), EC 1.3.1.9
   H+ + NADH + (2E)-Dodecenoyl-[acp] -> NAD + Dodecanoyl-ACP  (cytosol)
   Genes: k141_91278_674_1438
   KEGG R04724; MetaNetX MNXR109080

2. dodecanoyl-[acyl-carrier-protein]:malonyl-[acyl-carrier-protein] C-acyltransferase (decarboxylating), EC 2.3.1.179, 2.3.1.41
   H+ + Dodecanoyl-ACP + Malonyl-acyl-carrierprotein- -> CO2 + ACP + 3-oxotetradecanoyl-acp  (cytosol)
   Genes: k141_101477_509_1735 or k141_52603_2648_1719
   KEGG R04726; MetaNetX MNXR109082

3. Dodecanoyl-[acyl-carrier-protein] hydrolase, EC 3.1.2.21
   H2O + Dodecanoyl-ACP -> H+ + ACP + ddca  (cytosol)
   Genes: k141_41119_14493_16721
   KEGG R04014; MetaNetX MNXR108591

4. (3R)-3-Hydroxybutanoyl-[acyl-carrier-protein] hydro-lyase, EC 4.2.1.59, 4.2.1.58, 4.2.1.60, 4.2.1.61
   (R)-3-Hydroxybutanoyl-[acyl-carrier protein] -> H2O + But-2-enoyl-[acyl-carrier protein]  (cytosol)
   KEGG R04428; MetaNetX MNXR94886

5. Butyryl-[acyl-carrier protein]:malonyl-CoA C-acyltransferase(decarboxylating, oxoacyl- and enoyl-reducing), EC 1.3.1.9
   H+ + NADH + But-2-enoyl-[acyl-carrier protein] -> NAD + Butyryl-ACP  (cytosol)
   Genes: k141_91278_674_1438
   KEGG R04429; MetaNetX MNXR108883

6. butyryl-[acyl-carrier protein]:malonyl-[acyl-carrier-protein] C-acyltransferase (decarboxylating), EC 2.3.1.179, 2.3.1.41
   H+ + Butyryl-ACP + Malonyl-acyl-carrierprotein- -> CO2 + ACP + 3-Oxohexanoyl-[acp]  (cytosol)
   Genes: k141_101477_509_1735 or k141_52603_2648_1719
   KEGG R04952; MetaNetX MNXR109245

7. Butyryl-[acyl-carrier protein]:malonyl-CoA C-acyltransferase(decarboxylating, oxoacyl- and enoyl-reducing and thioester-hydrolysing), EC 1.3.1.39, 1.3.1.10
   H+ + NADPH + But-2-enoyl-[acyl-carrier protein] -> NADP + Butyryl-ACP  (cytosol)
   Genes: k141_91278_677_1432
   KEGG R04430; MetaNetX MNXR108884

8. 3-hydroxyacyl-[acyl-carrier-protein] dehydratase (n-C4:0), EC 4.2.1.59, 4.2.1.58, 4.2.1.60, 4.2.1.61
   (R)-3-Hydroxyacyl-[acyl-carrier protein] <-> H2O + But-2-enoyl-[acyl-carrier protein]  (cytosol)

9. (3R)-3-Hydroxybutanoyl-[acyl-carrier-protein] hydro-lyase, EC 4.2.1.59, 4.2.1.58, 4.2.1.60, 4.2.1.61
   D-3-Hydroxyhexanoyl-[acp] <-> H2O + (2E)-Hexenoyl-[acp]  (cytosol)
   KEGG R04954; MetaNetX MNXR94887

10. Hexanoyl-[acyl-carrier protein]:malonyl-CoA C-acyltransferase(decarboxylating, oxoacyl- and enoyl-reducing), EC 1.3.1.9
   H+ + NADH + (2E)-Hexenoyl-[acp] -> NAD + Hexanoyl-ACP  (cytosol)
   Genes: k141_91278_674_1438
   KEGG R04955; MetaNetX MNXR109246

11. hexanoyl-[acyl-carrier protein]:malonyl-[acyl-carrier-protein] C-acyltransferase (decarboxylating), EC 2.3.1.179, 2.3.1.41
   H+ + Hexanoyl-ACP + Malonyl-acyl-carrierprotein- -> CO2 + ACP + 3-oxooctanoyl-acp  (cytosol)
   Genes: k141_101477_509_1735 or k141_52603_2648_1719
   KEGG R04957; MetaNetX MNXR109248

12. Hexanoyl-[acyl-carrier protein]:oxoacyl- and enoyl-reducing and thioester-hydrolysing), EC 1.3.1.39, 1.3.1.10
   H+ + NADPH + (2E)-Hexenoyl-[acp] -> NADP + Hexanoyl-ACP  (cytosol)
   Genes: k141_91278_677_1432
   KEGG R04956; MetaNetX MNXR109247

13. (3R)-3-Hydroxypalmitoyl-[acyl-carrier-protein] hydro-lyase, EC 4.2.1.59, 4.2.1.58, 4.2.1.60, 4.2.1.61
   R-3-hydroxypalmitoyl-acyl-carrierprotein- <-> H2O + (2E)-Hexadecenoyl-[acp]  (cytosol)
   KEGG R04544; MetaNetX MNXR94881

14. Hexadecanoyl-[acyl-carrier protein]:malonyl-CoA C-acyltransferase(decarboxylating, oxoacyl- and enoyl-reducing), EC 1.3.1.9
   H+ + NADH + (2E)-Hexadecenoyl-[acp] -> NAD + hexadecanoyl-acp  (cytosol)
   Genes: k141_91278_674_1438
   KEGG R04969; MetaNetX MNXR109258

15. Hexadecanoyl-[acyl-carrier protein:malonyl-CoA C-acyltransferase(decarboxylating, oxoacyl- and enoyl-reducing and thioester-hydrolysing), EC 1.3.1.39, 1.3.1.10
   H+ + NADPH + (2E)-Hexadecenoyl-[acp] -> NADP + hexadecanoyl-acp  (cytosol)
   Genes: k141_91278_677_1432
   KEGG R04970; MetaNetX MNXR109259

16. trans hexadecenoyl-[acp] reductase, EC 1.3.1.9
   H+ + NADH + (2E)-Hexadecenoyl-[acp] -> NAD + Palmitoyl-ACP  (cytosol)
   Genes: k141_91278_674_1438

17. trans hexadecenoyl-[acp] reductase (NADPH, B-specific), EC 1.3.1.39, 1.3.1.10
   H+ + NADPH + (2E)-Hexadecenoyl-[acp] <-> NADP + Palmitoyl-ACP  (cytosol)
   Genes: k141_91278_677_1432

18. (3R)-3-Hydroxybutanoyl-[acyl-carrier-protein] hydro-lyase, EC 4.2.1.59, 4.2.1.58, 4.2.1.60, 4.2.1.61
   (R)-3-Hydroxydecanoyl-[acyl-carrier protein] <-> H2O + (2E)-Decenoyl-[acp]  (cytosol)
   KEGG R04535; MetaNetX MNXR94876

19. Decanoyl-[acyl-carrier protein]:malonyl-CoA C-acyltransferase(decarboxylating, oxoacyl- and enoyl-reducing), EC 1.3.1.9
   H+ + NADH + (2E)-Decenoyl-[acp] -> NAD + Decanoyl-ACP  (cytosol)
   Genes: k141_91278_674_1438
   KEGG R04961; MetaNetX MNXR109252

20. Decanoyl-[acyl-carrier protein]:malonyl-[acyl-carrier-protein] C-acyltransferase (decarboxylating), EC 2.3.1.179, 2.3.1.41
   H+ + Decanoyl-ACP + Malonyl-acyl-carrierprotein- -> CO2 + ACP + 3-oxododecanoyl-acp  (cytosol)
   Genes: k141_101477_509_1735 or k141_52603_2648_1719
   KEGG R04963; MetaNetX MNXR109254

21. fatty-acyl-ACP hydrolase, EC 3.1.2.14
   H2O + Decanoyl-ACP -> H+ + ACP + Decanoate  (cytosol)
   KEGG R08158; MetaNetX MNXR111735

22. Decanoyl-[acyl-carrier protein]:malonyl-CoA C-acyltransferase(decarboxylating, oxoacyl- and enoyl-reducing and thioester-hydrolysing), EC 1.3.1.39, 1.3.1.10
   H+ + NADPH + (2E)-Decenoyl-[acp] -> NADP + Decanoyl-ACP  (cytosol)
   Genes: k141_91278_677_1432
   KEGG R04962; MetaNetX MNXR109253

23. (3R)-3-Hydroxybutanoyl-[acyl-carrier-protein] hydro-lyase, EC 4.2.1.59, 4.2.1.58, 4.2.1.60, 4.2.1.61
   (R)-3-Hydroxyoctanoyl-[acyl-carrier protein] -> H2O + (2E)-Octenoyl-[acp]  (cytosol)
   KEGG R04537; MetaNetX MNXR94888

24. Octanoyl-[acyl-carrier protein]:malonyl-CoA C-acyltransferase(decarboxylating, oxoacyl- and enoyl-reducing), EC 1.3.1.9
   H+ + NADH + (2E)-Octenoyl-[acp] -> NAD + Octanoyl-ACP  (cytosol)
   Genes: k141_91278_674_1438
   KEGG R04958; MetaNetX MNXR109249

25. Octanoyl-[acyl-carrier protein]:malonyl-[acyl-carrier-protein] C-acyltransferase (decarboxylating), EC 2.3.1.179, 2.3.1.41
   H+ + Octanoyl-ACP + Malonyl-acyl-carrierprotein- -> CO2 + 3-oxodecanoyl-acp + ACP  (cytosol)
   Genes: k141_101477_509_1735 or k141_52603_2648_1719
   KEGG R04960; MetaNetX MNXR109251

26. fatty-acyl-ACP hydrolase, EC 3.1.2.14
   H2O + Octanoyl-ACP -> H+ + ACP + octanoate  (cytosol)
   KEGG R08157; MetaNetX MNXR111734

27. Octanoyl-[acyl-carrier protein]:malonyl-CoA C-acyltransferase(decarboxylating, oxoacyl- and enoyl-reducing and thioester-hydrolysing), EC 1.3.1.39, 1.3.1.10
   H+ + NADPH + (2E)-Octenoyl-[acp] -> NADP + Octanoyl-ACP  (cytosol)
   Genes: k141_91278_677_1432
   KEGG R04959; MetaNetX MNXR109250

28. (3R)-3-Hydroxypalmitoyl-[acyl-carrier-protein] hydro-lyase, EC 4.2.1.59, 4.2.1.58, 4.2.1.60, 4.2.1.61
   HMA <-> H2O + (2E)-Tetradecenoyl-[acp]  (cytosol)
   KEGG R04568; MetaNetX MNXR94879

29. Tetradecanoyl-[acyl-carrier protein]:malonyl-CoA C-acyltransferase(decarboxylating, oxoacyl- and enoyl-reducing), EC 1.3.1.9
   H+ + NADH + (2E)-Tetradecenoyl-[acp] -> NAD + Myristoyl-ACP  (cytosol)
   Genes: k141_91278_674_1438
   KEGG R04966; MetaNetX MNXR109255

30. Tetradecanoyl-[acyl-carrier protein]:malonyl-[acyl-carrier-protein] C-acyltransferase (decarboxylating), EC 2.3.1.179, 2.3.1.41
   H+ + Myristoyl-ACP + Malonyl-acyl-carrierprotein- -> CO2 + ACP + 3-oxohexadecanoyl-acp  (cytosol)
   Genes: k141_101477_509_1735 or k141_52603_2648_1719
   KEGG R04968; MetaNetX MNXR109257

31. fatty-acyl-ACP hydrolase, EC 3.1.2.14
   H2O + Myristoyl-ACP -> H+ + ACP + Myristic acid  (cytosol)
   KEGG R08159; MetaNetX MNXR111736

32. Tetradecanoyl-[acyl-carrier protein]:malonyl-CoA C-acyltransferase(decarboxylating, oxoacyl- and enoyl-reducing and thioester-hydrolysing), EC 1.3.1.39, 1.3.1.10
   H+ + NADPH + (2E)-Tetradecenoyl-[acp] -> NADP + Myristoyl-ACP  (cytosol)
   Genes: k141_91278_677_1432
   KEGG R04967; MetaNetX MNXR109256

33. Acyl-[acyl-carrier-protein]:malonyl-[acyl-carrier-protein] C-acyltransferase (decarboxylating), EC 2.3.1.179, 2.3.1.41
   H+ + Malonyl-acyl-carrierprotein- + Acetyl-ACP -> CO2 + ACP + Acetoacetyl-ACP  (cytosol)
   Genes: k141_101477_509_1735 or k141_52603_2648_1719
   KEGG R04355; MetaNetX MNXR100912

34. Dodecanoyl-[acyl-carrier protein]: malonyl-CoA C-acyltransferase(decarboxylating, oxoacyl- and enoyl-reducing and thioester-hydrolysing), EC 1.3.1.39, 1.3.1.10
   H+ + NADPH + (2E)-Dodecenoyl-[acp] -> NADP + Dodecanoyl-ACP  (cytosol)
   Genes: k141_91278_677_1432
   KEGG R04725; MetaNetX MNXR109081

35. acyl-[acyl-carrier-protein]:NAD+ oxidoreductase, EC 1.3.1.9
   H+ + NADH + trans-2,3-Dehydroacyl-[acyl-carrier protein] -> NAD + Acyl-[acyl-carrier protein]  (cytosol)
   Genes: k141_91278_674_1438
   KEGG R01403; MetaNetX MNXR106970

36. Acyl-[acyl-carrier protein]:NADP+ oxidoreductase (A-specific), EC 1.3.1.39, 1.3.1.10
   H+ + NADPH + trans-2,3-Dehydroacyl-[acyl-carrier protein] -> NADP + Acyl-[acyl-carrier protein]  (cytosol)
   Genes: k141_91278_677_1432
   KEGG R01404; MetaNetX MNXR106971

37. (3R)-3-Hydroxypalmitoyl-[acyl-carrier protein] hydro-lyase, EC 4.2.1.59, 4.2.1.58, 4.2.1.60, 4.2.1.61
   R-3-hydroxypalmitoyl-acyl-carrierprotein- <-> H2O + 2-Hexadecenoyl-[acyl-carrier protein]  (cytosol)

38. rxn07579, EC 1.3.1.9
   H+ + NADH + (2E)-Octadecenoyl-[acp] -> NAD + Stearoyl-[acyl-carrier protein]  (cytosol)
   Genes: k141_91278_674_1438
   KEGG R07765; MetaNetX MNXR111353

39. RXN-9548, EC 3.1.2.14
   H2O + Stearoyl-[acyl-carrier protein] -> H+ + ACP + ocdca  (cytosol)

40. 3-hydroxyacyl-[acyl-carrier-protein] dehydratase (n-C12:1), EC 4.2.1.59, 4.2.1.58, 4.2.1.60, 4.2.1.61
   (R)-3-hydroxy-cis-dodec-5-enoyl-[acyl-carrier protein] -> H2O + trans-3-cis-5-dodecenoyl-[acyl-carrier protein]  (cytosol)

41. enoyl-[acyl-carrier-protein] reductase (NADH) (n-C12:1), EC 1.3.1.9
   H+ + NADH + trans-3-cis-5-dodecenoyl-[acyl-carrier protein] <-> NAD + cis-dodec-5-enoyl-[acyl-carrier protein]  (cytosol)
   Genes: k141_91278_674_1438

42. enoyl-[acyl-carrier-protein] reductase (NADPH) (n-C12:1), EC 1.3.1.39, 1.3.1.10
   H+ + NADPH + trans-3-cis-5-dodecenoyl-[acyl-carrier protein] <-> NADP + cis-dodec-5-enoyl-[acyl-carrier protein]  (cytosol)
   Genes: k141_91278_677_1432

43. 3-hydroxyacyl-[acyl-carrier-protein] dehydratase (n-C14:1), EC 4.2.1.59, 4.2.1.58, 4.2.1.60, 4.2.1.61
   (R)-3-hydroxy-cis-myristol-7-eoyl-[acyl-carrier protein] -> H2O + trans-3-cis-7-myristoleoyl-[acyl-carrier protein]  (cytosol)

44. enoyl-[acyl-carrier-protein] reductase (NADH) (n-C14:1), EC 1.3.1.9
   H+ + NADH + trans-3-cis-7-myristoleoyl-[acyl-carrier protein] <-> NAD + Tetradecenoyl-ACP  (cytosol)
   Genes: k141_91278_674_1438

45. enoyl-[acyl-carrier-protein] reductase (NADPH) (n-C14:1), EC 1.3.1.39, 1.3.1.10
   H+ + NADPH + trans-3-cis-7-myristoleoyl-[acyl-carrier protein] <-> NADP + Tetradecenoyl-ACP  (cytosol)
   Genes: k141_91278_677_1432

46. 3-hydroxyacyl-[acyl-carrier-protein] dehydratase (n-C16:1), EC 4.2.1.59, 4.2.1.58, 4.2.1.60, 4.2.1.61
   (R)-3-hydroxy-cis-palm-9-eoyl-[acyl-carrier protein] -> H2O + trans-3-cis-9-palmitoleoyl-[acyl-carrier protein]  (cytosol)

47. enoyl-[acyl-carrier-protein] reductase (NADH) (n-C16:1), EC 1.3.1.9
   H+ + NADH + trans-3-cis-9-palmitoleoyl-[acyl-carrier protein] <-> NAD + Hexadecenoyl-ACP  (cytosol)
   Genes: k141_91278_674_1438

48. enoyl-[acyl-carrier-protein] reductase (NADPH) (n-C16:1), EC 1.3.1.39, 1.3.1.10
   H+ + NADPH + trans-3-cis-9-palmitoleoyl-[acyl-carrier protein] <-> NADP + Hexadecenoyl-ACP  (cytosol)
   Genes: k141_91278_677_1432

49. 3-hydroxyacyl-[acyl-carrier-protein] dehydratase (n-C18:0), EC 4.2.1.59, 4.2.1.58, 4.2.1.60, 4.2.1.61
   R-3-Hydroxyoctadecanoyl-acyl-carrierprotein- -> H2O + trans-octadec-2-enoyl-[acyl-carrier protein]  (cytosol)
   KEGG R07764; MetaNetX MNXR94883

50. 3-hydroxyacyl-[acyl-carrier-protein] dehydratase (n-C18:1), EC 4.2.1.59, 4.2.1.58, 4.2.1.60, 4.2.1.61
   (R)-3-hydroxy-cis-vacc-11-enoyl-[acyl-carrier protein] -> H2O + trans-3-cis-11-vacceoyl-[acyl-carrier protein]  (cytosol)

51. enoyl-[acyl-carrier-protein] reductase (NADH) (n-C18:1), EC 1.3.1.9
   H+ + NADH + trans-3-cis-11-vacceoyl-[acyl-carrier protein] <-> NAD + Octadecenoyl-ACP  (cytosol)
   Genes: k141_91278_674_1438

52. enoyl-[acyl-carrier-protein] reductase (NADPH) (n-C18:1), EC 1.3.1.39, 1.3.1.10
   H+ + NADPH + trans-3-cis-11-vacceoyl-[acyl-carrier protein] <-> NADP + Octadecenoyl-ACP  (cytosol)
   Genes: k141_91278_677_1432

53. fatty-acyl-ACP hydrolase, EC 3.1.2.14
   H2O + Octadecanoyl-ACP -> H+ + ACP + ocdca  (cytosol)

Genes: k141_91278_674_1438, k141_101477_509_1735, k141_52603_2648_1719, k141_91278_677_1432, k141_41119_14493_16721